Porphyrin metabolism - Chlamydia muridarum Nigg 2 MCR
KEGG pathway cmn00860
Organism: Chlamydia muridarum Nigg 2 MCR (Prokaryotes > Bacteria > Chlamydiota > Chlamydia)
The steps and any description are KEGG's general ones. This genome's genes are matched to them by orthology.
Class: Metabolism > Metabolism of cofactors and vitamins

[Heme biosynthesis, plants and bacteria, glutamate => heme (module M00121, complete in this genome)]
1) L-Glutamate => L-Glutamyl-tRNA(Glu). tRNA(Glu) + L-Glutamate + ATP <=> L-Glutamyl-tRNA(Glu) + Diphosphate + AMP (R05578, EC 6.1.1.17). Catalysed by glutamyl-tRNA synthetase: BB17_03890.
2) L-Glutamyl-tRNA(Glu) => (S)-4-Amino-5-oxopentanoate. L-Glutamyl-tRNA(Glu) + NADPH + H+ <=> (S)-4-Amino-5-oxopentanoate + tRNA(Glu) + NADP+ (R04109, EC 1.2.1.70). Catalysed by glutamyl-tRNA reductase: BB17_00175.
3) (S)-4-Amino-5-oxopentanoate => 5-Aminolevulinate. 5-Aminolevulinate <=> (S)-4-Amino-5-oxopentanoate (R02272, EC 5.4.3.8). Catalysed by glutamate-1-semialdehyde 2,1-aminomutase: BB17_02585.
4) 5-Aminolevulinate => Porphobilinogen. 2 5-Aminolevulinate <=> Porphobilinogen + 2 H2O (R00036, EC 4.2.1.24). Catalysed by porphobilinogen synthase: BB17_00010.
5) Porphobilinogen => Hydroxymethylbilane. 4 Porphobilinogen + H2O <=> Hydroxymethylbilane + 4 Ammonia (R00084, EC 2.5.1.61). Catalysed by hydroxymethylbilane synthase: BB17_03060.
6) Hydroxymethylbilane => Uroporphyrinogen III. Hydroxymethylbilane <=> Uroporphyrinogen III + H2O (R03165, EC 4.2.1.75). Catalysed by uroporphyrinogen-III synthase: BB17_03820.
7) Uroporphyrinogen III => Coproporphyrinogen III. Uroporphyrinogen III <=> Coproporphyrinogen III + 4 CO2 (R03197, EC 4.1.1.37). Catalysed by uroporphyrinogen decarboxylase: BB17_00685.
8) Coproporphyrinogen III => Protoporphyrinogen IX. Coproporphyrinogen III + 2 S-Adenosyl-L-methionine <=> Protoporphyrinogen IX + 2 CO2 + 2 L-Methionine + 2 5'-Deoxyadenosine (R06895, EC 1.3.98.3). Catalysed by oxygen-independent coproporphyrinogen III oxidase: BB17_00680.
9) Protoporphyrinogen IX => Protoporphyrin. Protoporphyrinogen IX + 3 Oxygen <=> Protoporphyrin + 3 Hydrogen peroxide (R03222, EC 1.3.3.4). Catalysed by protoporphyrinogen/coproporphyrinogen III oxidase: BB17_00675.
10) Protoporphyrin => Heme. Protoporphyrin + Fe2+ <=> Heme + 2 H+ (R00310, EC 4.98.1.1). Catalysed by protoporphyrin/coproporphyrin ferrochelatase: BB17_04140.

[Heme biosynthesis, bacteria, glutamyl-tRNA => coproporphyrin III => heme (module M00926, partly present)]
1) L-Glutamyl-tRNA(Glu) => (S)-4-Amino-5-oxopentanoate. Reaction R04109 (BB17_00175), as in step 2 of module M00121.
2) (S)-4-Amino-5-oxopentanoate => 5-Aminolevulinate. Reaction R02272 (BB17_02585), as in step 3 of module M00121.
3) 5-Aminolevulinate => Porphobilinogen. Reaction R00036 (BB17_00010), as in step 4 of module M00121.
4) Porphobilinogen => Hydroxymethylbilane. Reaction R00084 (BB17_03060), as in step 5 of module M00121.
5) Hydroxymethylbilane => Uroporphyrinogen III. Reaction R03165 (BB17_03820), as in step 6 of module M00121.
6) Uroporphyrinogen III => Coproporphyrinogen III. Reaction R03197 (BB17_00685), as in step 7 of module M00121.
7) Coproporphyrinogen III => Coproporphyrin III. Coproporphyrinogen III + 3 Oxygen <=> Coproporphyrin III + 3 Hydrogen peroxide (R04178, EC 1.3.3.15). Catalysed by protoporphyrinogen/coproporphyrinogen III oxidase: BB17_00675.
8) Coproporphyrin III => Fe-coproporphyrin III. Fe-coproporphyrin III + 2 H+ <=> Coproporphyrin III + Fe2+ (R11329, EC 4.99.1.9). Catalysed by protoporphyrin/coproporphyrin ferrochelatase: BB17_04140.
9) Fe-coproporphyrin III => Heme. Reaction R11522. No gene is listed for this step.

[Further reactions]
* Uroporphyrinogen I => Coproporphyrinogen I. Uroporphyrinogen I <=> Coproporphyrinogen I + 4 CO2 (R04972, EC 4.1.1.37). Catalysed by uroporphyrinogen decarboxylase: BB17_00685.

[Modules complete in this genome]
* Heme biosynthesis, plants and bacteria, glutamate => heme (M00121)
